Selenocompound metabolism in Streptococcus suis SC84
Subsystem of 568813.3 (emmamglass/PATHGENN), a genome-scale metabolic model of Streptococcus suis SC84. It holds 7 reactions and 19 genes.
The model file names no subsystems; reactions are grouped by the subsystem or pathway that their identifiers have in BiGG, VMH, KEGG or MetaCyc, so a group may be only a fragment of its pathway.
The model names genes by KEGG entries, such as upi:EJG51_003790. These are probably homologs, not this organism's own genes.

1. Hydrogen selenide:NADP+ oxidoreductase, EC 1.8.1.-, 1.8.1.9
   Selenite + 3 NADPH + 4 H+ ⇌ Selenide + 3 H2O + 3 NADP  (cytosol)
   Genes: upi:EJG51_003790 or mhad:B586_16720 or ssu:SSU05_1737 or dmt:DESME_05520 or ran:Riean_0106

2. Selenide,Water Dikinase, EC 2.7.9.3
   H2O + ATP + Selenide ⇌ Selenophosphate + Phosphate + AMP + H+  (cytosol)
   Genes: let:O77CONTIG1_03744

3. methaneselenol:NADP+ oxidoreductase, EC 1.8.1.9
   Methylselenic acid + 2 NADPH + 3 H+ ⇌ Methaneselenol + 2 H2O + 2 NADP  (cytosol)
   Genes: upi:EJG51_003790 or mhad:B586_16720 or ssu:SSU05_1737 or dmt:DESME_05520 or ran:Riean_0106

4. ATP:selenate adenylyltransferase, EC 2.7.7.4
   Selenate + ATP ⇌ PPi + Adenylylselenate  (cytosol)
   Genes: bvl:BF3285c1_0489 or gur:Gura_3828 or bob:GN304_01215 or cfm:BJL90_12025 or bsym:CIT39_26695 or ksc:CD178_02331 or rpd:RPD_1153

5. O-phosphorylhomoserine phosphate-lyase (adding selenocysteine), EC 2.5.1.48
   O-Phosphorylhomoserine + Selenocysteine ⇌ Selenocystathionine + Phosphate  (cytosol)
   Genes: ssb:SSUBM407_1453

6. Selenocystathionine L-homocysteine-lyase (deaminating), EC 4.4.1.8
   H2O + Selenocystathionine ⇌ NH3 + Pyruvate + Selenohomocysteine  (cytosol)
   Genes: ssb:SSUBM407_1452 or tta:Theth_1508

7. 5-methyltetrahydropteroyltri-L-glutamate:L-selenohomocysteine Se-methyltransferase, EC 2.1.1.13, 2.1.1.14
   5-Methyltetrahydropteroyltri-L-glutamate + Selenohomocysteine ⇌ Tetrahydropteroyltri-L-glutamate + Selenomethionine  (cytosol)
   Genes: daa:AKL17_2636 or ssb:SSUBM407_1653 or ssb:SSUBM407_0638